Geraniol degradation in Limosilactobacillus reuteri subsp. reuteri JCM 1112 = DSM 20016
Subsystem of Lactobacillus reuteri DSM 20016 (Tjmoutinho/Lactobacillus), a genome-scale metabolic model of Limosilactobacillus reuteri subsp. reuteri JCM 1112 = DSM 20016. It holds 4 reactions and 2 genes.
The model file names no subsystems; reactions are grouped by the subsystem or pathway that their identifiers have in BiGG, VMH, KEGG or MetaCyc, so a group may be only a fragment of its pathway.

- H2O + NAD + Geranial ⇌ NADH + 2 H+ + Geranic acid in the cytosol. rxn07875 (EC 1.2.1.-, 1.2.1.86), encoded by 557436_._4_._peg_._633.
- H2O + NAD + (R)-(+)-Citronellal ⇌ NADH + 2 H+ + Citronellate in the cytosol. rxn07876 (EC 1.2.1.-), encoded by 557436_._4_._peg_._633.
- H2O + NAD + (S)-(-)-Citronellal ⇌ NADH + 2 H+ + Citronellate in the cytosol. rxn07885 (EC 1.2.1.-), encoded by 557436_._4_._peg_._633.
- NAD + 3-Hydroxy-5-methylhex-4-enoyl-CoA ⇌ NADH + H+ + 5-Methyl-3-oxo-4-hexenoyl-CoA in the cytosol. 3-hydroxy-5-methylhex-4-enoyl-CoA:NAD+ oxidoreductase (EC 1.1.1.35), encoded by 557436_._4_._peg_._108.